# Metabolic pathways - Paraurantiacibacter namhicola (part 4 of 7)
KEGG pathway anh01100
Organism: Paraurantiacibacter namhicola (Prokaryotes > Bacteria > Alphaproteobacteria > Paraurantiacibacter)
The steps and any description are KEGG's general ones. This genome's genes are matched to them by orthology.

[C5 isoprenoid biosynthesis, non-mevalonate pathway (module M00096, partly present)]
(3) 2-C-Methyl-D-erythritol 4-phosphate <=> 4-(Cytidine 5'-diphospho)-2-C-methyl-D-erythritol. 2-C-Methyl-D-erythritol 4-phosphate + CTP <=> 4-(Cytidine 5'-diphospho)-2-C-methyl-D-erythritol + Diphosphate (R05633, EC 2.7.7.60). Catalysed by 2-C-methyl-D-erythritol 4-phosphate cytidylyltransferase / 2-C-methyl-D-erythritol 2,4-cyclodiphosphate synthase: ispDF (A6F65_01655).
(4) 4-(Cytidine 5'-diphospho)-2-C-methyl-D-erythritol <=> 2-Phospho-4-(cytidine 5'-diphospho)-2-C-methyl-D-erythritol. 4-(Cytidine 5'-diphospho)-2-C-methyl-D-erythritol + ATP <=> 2-Phospho-4-(cytidine 5'-diphospho)-2-C-methyl-D-erythritol + ADP (R05634, EC 2.7.1.148). Catalysed by 4-diphosphocytidyl-2-C-methyl-D-erythritol kinase: ispE (A6F65_01856).
(5) 2-Phospho-4-(cytidine 5'-diphospho)-2-C-methyl-D-erythritol <=> 2-C-Methyl-D-erythritol 2,4-cyclodiphosphate. 2-Phospho-4-(cytidine 5'-diphospho)-2-C-methyl-D-erythritol <=> 2-C-Methyl-D-erythritol 2,4-cyclodiphosphate + CMP (R05637, EC 4.6.1.12). Catalysed by 2-C-methyl-D-erythritol 4-phosphate cytidylyltransferase / 2-C-methyl-D-erythritol 2,4-cyclodiphosphate synthase: ispDF.
(6) 2-C-Methyl-D-erythritol 2,4-cyclodiphosphate <=> 1-Hydroxy-2-methyl-2-butenyl 4-diphosphate. 2-C-Methyl-D-erythritol 2,4-cyclodiphosphate + 2 Reduced ferredoxin <=> 1-Hydroxy-2-methyl-2-butenyl 4-diphosphate + H2O + 2 Oxidized ferredoxin (R08689, EC 1.17.7.1). Catalysed by (E)-4-hydroxy-3-methylbut-2-enyl-diphosphate synthase: ispG (A6F65_02528). Alternatively: 1-Hydroxy-2-methyl-2-butenyl 4-diphosphate + H2O + Oxidized flavodoxin <=> 2-C-Methyl-D-erythritol 2,4-cyclodiphosphate + Reduced flavodoxin (R10859, EC 1.17.7.3). Catalysed by (E)-4-hydroxy-3-methylbut-2-enyl-diphosphate synthase: ispG.
(7) 1-Hydroxy-2-methyl-2-butenyl 4-diphosphate <=> Isopentenyl diphosphate. 1-Hydroxy-2-methyl-2-butenyl 4-diphosphate + 2 Reduced ferredoxin + 2 H+ <=> Isopentenyl diphosphate + 2 Oxidized ferredoxin + H2O (R05884, EC 1.17.7.4). Catalysed by 4-hydroxy-3-methylbut-2-en-1-yl diphosphate reductase: ispH (A6F65_02308).
(8) Isopentenyl diphosphate <=> Dimethylallyl diphosphate. Reaction R01123. No gene is listed for this step.

[Pimeloyl-ACP biosynthesis, BioC-BioH pathway, malonyl-ACP => pimeloyl-ACP (module M00572, partly present)]
(1) Malonyl-[acyl-carrier protein] <=> Malonyl-[acp] methyl ester. Reaction R09543. No gene is listed for this step.
(2) Malonyl-[acp] methyl ester <=> 3-Ketoglutaryl-[acp] methyl ester. Malonyl-[acp] methyl ester + Malonyl-[acyl-carrier protein] <=> 3-Ketoglutaryl-[acp] methyl ester + CO2 + Acyl-carrier protein (R10115, EC 2.3.1.179). Catalysed by 3-oxoacyl-[acyl-carrier-protein] synthase II: fabF.
(3) 3-Ketoglutaryl-[acp] methyl ester <=> 3-Hydroxyglutaryl-[acp] methyl ester. 3-Ketoglutaryl-[acp] methyl ester + NADPH + H+ <=> 3-Hydroxyglutaryl-[acp] methyl ester + NADP+ (R10116, EC 1.1.1.100). Catalysed by 3-oxoacyl-[acyl-carrier protein] reductase: fabG_1, fabG_2, fabG_4.
(4) 3-Hydroxyglutaryl-[acp] methyl ester <=> Enoylglutaryl-[acp] methyl ester. 3-Hydroxyglutaryl-[acp] methyl ester <=> Enoylglutaryl-[acp] methyl ester + H2O (R10117, EC 4.2.1.59). Catalysed by 3-hydroxyacyl-[acyl-carrier-protein] dehydratase: fabZ.
(5) Enoylglutaryl-[acp] methyl ester <=> Glutaryl-[acp] methyl ester. Enoylglutaryl-[acp] methyl ester + NADPH + H+ <=> Glutaryl-[acp] methyl ester + NADP+ (R10118, EC 1.3.1.10). Catalysed by enoyl-[acyl-carrier protein] reductase I: fabI.
(6) Glutaryl-[acp] methyl ester <=> 3-Ketopimeloyl-[acp] methyl ester. Glutaryl-[acp] methyl ester + Malonyl-[acyl-carrier protein] <=> 3-Ketopimeloyl-[acp] methyl ester + CO2 + Acyl-carrier protein (R10119, EC 2.3.1.179). Catalysed by 3-oxoacyl-[acyl-carrier-protein] synthase II: fabF.
(7) 3-Ketopimeloyl-[acp] methyl ester <=> 3-Hydroxypimeloyl-[acp] methyl ester. 3-Ketopimeloyl-[acp] methyl ester + NADPH + H+ <=> 3-Hydroxypimeloyl-[acp] methyl ester + NADP+ (R10120, EC 1.1.1.100). Catalysed by 3-oxoacyl-[acyl-carrier protein] reductase: fabG_1, fabG_2, fabG_4.
(8) 3-Hydroxypimeloyl-[acp] methyl ester <=> Enoylpimeloyl-[acp] methyl ester. 3-Hydroxypimeloyl-[acp] methyl ester <=> Enoylpimeloyl-[acp] methyl ester + H2O (R10121, EC 4.2.1.59). Catalysed by 3-hydroxyacyl-[acyl-carrier-protein] dehydratase: fabZ.
(9) Enoylpimeloyl-[acp] methyl ester <=> Pimeloyl-[acyl-carrier protein] methyl ester. Enoylpimeloyl-[acp] methyl ester + NADPH + H+ <=> Pimeloyl-[acyl-carrier protein] methyl ester + NADP+ (R10122, EC 1.3.1.10). Catalysed by enoyl-[acyl-carrier protein] reductase I: fabI.
(10) Pimeloyl-[acyl-carrier protein] methyl ester <=> Pimeloyl-[acyl-carrier protein]. Reaction R09725. No gene is listed for this step.

[PreQ1 biosynthesis, GTP => 7-Aminomethyl-7-deazaguanine (module M00988, partly present)]
(1) GTP <=> Formamidopyrimidine nucleoside triphosphate. Reaction R00428 (folE), as in step 1 of module M00126.
(2) Formamidopyrimidine nucleoside triphosphate <=> 2,5-Diaminopyrimidine nucleoside triphosphate. Reaction R05046 (folE), as in step 2 of module M00126.
(3) 2,5-Diaminopyrimidine nucleoside triphosphate <=> 2,5-Diamino-6-(5'-triphosphoryl-3',4'-trihydroxy-2'-oxopentyl)-amino-4-oxopyrimidine. Reaction R05048 (folE), as in step 3 of module M00126.
(4) 2,5-Diamino-6-(5'-triphosphoryl-3',4'-trihydroxy-2'-oxopentyl)-amino-4-oxopyrimidine <=> 7,8-Dihydroneopterin 3'-triphosphate. Reaction R04639 (folE), as in step 4 of module M00126.
(5) 7,8-Dihydroneopterin 3'-triphosphate <=> 6-Carboxy-5,6,7,8-tetrahydropterin. Reaction R09959. No gene is listed for this step.
(6) 6-Carboxy-5,6,7,8-tetrahydropterin <=> 7-Carboxy-7-carbaguanine. 6-Carboxy-5,6,7,8-tetrahydropterin <=> 7-Carboxy-7-carbaguanine + Ammonia (R10002, EC 4.3.99.3). Catalysed by 7-carboxy-7-deazaguanine synthase: queE (A6F65_02352).
(7) 7-Carboxy-7-carbaguanine <=> 7-Cyano-7-carbaguanine. 2 ATP + Ammonia + 7-Carboxy-7-carbaguanine <=> 2 AMP + 2 Diphosphate + 7-Cyano-7-carbaguanine (R09978, EC 6.3.4.20). Catalysed by 7-cyano-7-deazaguanine synthase: queC (A6F65_00280).
(8) 7-Cyano-7-carbaguanine <=> 7-Aminomethyl-7-carbaguanine. 7-Aminomethyl-7-carbaguanine + 2 NADP+ <=> 7-Cyano-7-carbaguanine + 2 NADPH + 2 H+ (R07605, EC 1.7.1.13). Catalysed by 7-cyano-7-deazaguanine reductase: queF (A6F65_02236).

[De novo pyrimidine biosynthesis, glutamine (+ PRPP) => UMP (module M00051, partly present)]
(1) L-Glutamine <=> Carbamoyl phosphate. 2 ATP + L-Glutamine + HCO3- + H2O <=> 2 ADP + Orthophosphate + L-Glutamate + Carbamoyl phosphate (R00575, EC 6.3.5.5). Catalysed by carbamoyl-phosphate synthase large subunit: carB (A6F65_01626); carbamoyl-phosphate synthase small subunit: carA (A6F65_01625).
(2) Carbamoyl phosphate <=> N-Carbamoyl-L-aspartate. Carbamoyl phosphate + L-Aspartate <=> Orthophosphate + N-Carbamoyl-L-aspartate (R01397, EC 2.1.3.2). Catalysed by aspartate carbamoyltransferase catalytic subunit: pyrB (A6F65_02397).
(3) N-Carbamoyl-L-aspartate <=> (S)-Dihydroorotate. (S)-Dihydroorotate + H2O <=> N-Carbamoyl-L-aspartate (R01993, EC 3.5.2.3). Catalysed by dihydroorotase: pyrC_1 (A6F65_02074), pyrC_2 (A6F65_02396).
(4) (S)-Dihydroorotate <=> Orotate. (S)-Dihydroorotate + Quinone <=> Orotate + Hydroquinone (R01868, EC 1.3.5.2). Catalysed by dihydroorotate dehydrogenase: pyrD (A6F65_00467).
(5) Orotate + 5-Phospho-alpha-D-ribose 1-diphosphate <=> Orotidine 5'-phosphate. Orotidine 5'-phosphate + Diphosphate <=> Orotate + 5-Phospho-alpha-D-ribose 1-diphosphate (R01870, EC 2.4.2.10). Catalysed by orotate phosphoribosyltransferase: pyrE (A6F65_01101).
(6) Orotidine 5'-phosphate <=> UMP. Orotidine 5'-phosphate <=> UMP + CO2 (R00965, EC 4.1.1.23). Catalysed by orotidine-5'-phosphate decarboxylase: pyrF (A6F65_01432).

[Ubiquinone biosynthesis, prokaryotes, chorismate (+ polyprenyl-PP) => ubiquinol (module M00117, partly present)]
(1) Chorismate <=> 4-Hydroxybenzoate. Reaction R01302. No gene is listed for this step.
(2) 4-Hydroxybenzoate + all-trans-Polyprenyl diphosphate <=> 4-Hydroxy-3-polyprenylbenzoate. all-trans-Polyprenyl diphosphate + 4-Hydroxybenzoate <=> 4-Hydroxy-3-polyprenylbenzoate + Diphosphate (R05000, EC 2.5.1.39). Catalysed by 4-hydroxybenzoate polyprenyltransferase: ubiA (A6F65_02061).
(3) 4-Hydroxy-3-polyprenylbenzoate <=> 2-Polyprenylphenol. Reaction R04985. No gene is listed for this step.
(4) 2-Polyprenylphenol <=> 2-Polyprenyl-6-hydroxyphenol. Reaction R08768. No gene is listed for this step.
(5) 2-Polyprenyl-6-hydroxyphenol <=> 2-Polyprenyl-6-methoxyphenol. 2-Polyprenyl-6-hydroxyphenol + S-Adenosyl-L-methionine <=> 2-Polyprenyl-6-methoxyphenol + S-Adenosyl-L-homocysteine (R08769, EC 2.1.1.222). Catalysed by 2-polyprenyl-6-hydroxyphenyl methylase / 3-demethylubiquinone-9 3-methyltransferase: ubiG_1 (A6F65_00167).
(6) 2-Polyprenyl-6-methoxyphenol <=> 2-Methoxy-6-all-trans-polyprenyl-1,4-benzoquinol. 2-Polyprenyl-6-methoxyphenol + Oxygen <=> 2-Methoxy-6-all-trans-polyprenyl-1,4-benzoquinol + H2O (R12658, EC 1.14.13.-). Catalysed by 2-octaprenyl-6-methoxyphenol hydroxylase: ubiF (A6F65_01061).
(7) 2-Methoxy-6-all-trans-polyprenyl-1,4-benzoquinol <=> 5-Methoxy-2-methyl-3-(all-trans-polyprenyl)benzene-1,4-diol. S-Adenosyl-L-methionine + 2-Methoxy-6-all-trans-polyprenyl-1,4-benzoquinol <=> S-Adenosyl-L-homocysteine + 5-Methoxy-2-methyl-3-(all-trans-polyprenyl)benzene-1,4-diol (R09737, EC 2.1.1.201). Catalysed by demethylmenaquinone methyltransferase / 2-methoxy-6-polyprenyl-1,4-benzoquinol methylase: ubiE_4 (A6F65_02561).
(8) 5-Methoxy-2-methyl-3-(all-trans-polyprenyl)benzene-1,4-diol <=> 3-Demethylubiquinol. 5-Methoxy-2-methyl-3-(all-trans-polyprenyl)benzene-1,4-diol + Reduced acceptor + Oxygen <=> 3-Demethylubiquinol + Acceptor + H2O (R12067, EC 1.14.99.60). Catalysed by 3-demethoxyubiquinol 3-hydroxylase: coq7 (A6F65_00379).
(9) 3-Demethylubiquinol <=> Ubiquinol. S-Adenosyl-L-methionine + 3-Demethylubiquinol <=> S-Adenosyl-L-homocysteine + Ubiquinol (R12657, EC 2.1.1.64). Catalysed by 2-polyprenyl-6-hydroxyphenyl methylase / 3-demethylubiquinone-9 3-methyltransferase: ubiG_1.

[Siroheme biosynthesis, glutamyl-tRNA => siroheme (module M00846, partly present)]
(1) L-Glutamyl-tRNA(Glu) <=> (S)-4-Amino-5-oxopentanoate. Reaction R04109. No gene is listed for this step.
(2) (S)-4-Amino-5-oxopentanoate <=> 5-Aminolevulinate. Reaction R02272. No gene is listed for this step.
(3) 5-Aminolevulinate <=> Porphobilinogen. Reaction R00036 (hemB), as in step 4 of module M00121.
(4) Porphobilinogen <=> Hydroxymethylbilane. Reaction R00084 (hemC), as in step 5 of module M00121.
(5) Hydroxymethylbilane <=> Uroporphyrinogen III. Reaction R03165 (A6F65_01059), as in step 6 of module M00121.
(6) Uroporphyrinogen III <=> Precorrin 2. 2 S-Adenosyl-L-methionine + Uroporphyrinogen III <=> 2 S-Adenosyl-L-homocysteine + Precorrin 2 (R03194, EC 2.1.1.107). Catalysed by uroporphyrin-III C-methyltransferase / precorrin-2 dehydrogenase / sirohydrochlorin ferrochelatase: cysG_1 (A6F65_01091); uroporphyrin-III C-methyltransferase: cysG_2 (A6F65_02241).
(7) Precorrin 2 <=> Sirohydrochlorin. Precorrin 2 + NAD+ <=> Sirohydrochlorin + NADH + H+ (R03947, EC 1.3.1.76). Catalysed by uroporphyrin-III C-methyltransferase / precorrin-2 dehydrogenase / sirohydrochlorin ferrochelatase: cysG_1.
(8) Sirohydrochlorin <=> Siroheme. Siroheme + 2 H+ <=> Fe2+ + Sirohydrochlorin (R02864, EC 4.99.1.4). Catalysed by uroporphyrin-III C-methyltransferase / precorrin-2 dehydrogenase / sirohydrochlorin ferrochelatase: cysG_1.

[NAD biosynthesis, tryptophan => quinolinate => NAD (module M00912, partly present)]
(1) L-Tryptophan <=> L-Formylkynurenine. L-Tryptophan + Oxygen <=> L-Formylkynurenine (R00678, EC 1.13.11.11, 1.13.11.52). Catalysed by tryptophan 2,3-dioxygenase: kynA (A6F65_00244); indoleamine 2,3-dioxygenase: A6F65_01695.
(2) L-Formylkynurenine <=> L-Kynurenine. L-Formylkynurenine + H2O <=> Formate + L-Kynurenine (R01959, EC 3.5.1.9). Catalysed by arylformamidase: lip2 (A6F65_01078).
(3) L-Kynurenine <=> 3-Hydroxy-L-kynurenine. Reaction R01960. No gene is listed for this step.
(4) 3-Hydroxy-L-kynurenine <=> 3-Hydroxyanthranilate. 3-Hydroxy-L-kynurenine + H2O <=> 3-Hydroxyanthranilate + L-Alanine (R02668, EC 3.7.1.3). Catalysed by kynureninase: kynU (A6F65_00243).
(5) 3-Hydroxyanthranilate <=> 2-Amino-3-carboxymuconate semialdehyde. Reaction R02665. No gene is listed for this step.
(6) 2-Amino-3-carboxymuconate semialdehyde <=> Quinolinate. Quinolinate + H2O <=> 2-Amino-3-carboxymuconate semialdehyde (R04293). Non-enzymatic.
(7) Quinolinate <=> Nicotinate D-ribonucleotide. Reaction R03348 (nadC), as in step 3 of module M00115.
(8) Nicotinate D-ribonucleotide <=> Deamino-NAD+. Reaction R03005 (nadD), as in step 4 of module M00115.
(9) Deamino-NAD+ <=> NAD+. Reaction R00257 (nadE), as in step 5 of module M00115.

[Thiamine biosynthesis, prokaryotes, AIR (+ DXP/tyrosine) => TMP/TPP (module M00127, partly present)]
(1) Sulfur-carrier protein <=> Adenylyl-[sulfur-carrier protein]. Reaction R07459. No gene is listed for this step.
(2) Adenylyl-[sulfur-carrier protein] <=> Thiocarboxy-[sulfur-carrier protein]. Reaction R07461. No gene is listed for this step.
(3) New starting compound: L-Tyrosine <=> Iminoglycine. Reaction R10246. No gene is listed for this step.
(4) 1-Deoxy-D-xylulose 5-phosphate + Iminoglycine + Thiocarboxy-[sulfur-carrier protein] <=> 2-[(2R,5Z)-2-Carboxy-4-methylthiazol-5(2H)-ylidene]ethyl phosphate. 1-Deoxy-D-xylulose 5-phosphate + Iminoglycine + Thiocarboxy-[sulfur-carrier protein] <=> 2-[(2R,5Z)-2-Carboxy-4-methylthiazol-5(2H)-ylidene]ethyl phosphate + Sulfur-carrier protein + 2 H2O (R10247, EC 2.8.1.10). Catalysed by thiazole synthase: thiG (A6F65_00462).
(5) 2-[(2R,5Z)-2-Carboxy-4-methylthiazol-5(2H)-ylidene]ethyl phosphate <=> 2-(2-Carboxy-4-methylthiazol-5-yl)ethyl phosphate. Reaction R09977. No gene is listed for this step.
(6) New starting compound: Aminoimidazole ribotide <=> 4-Amino-2-methyl-5-(phosphooxymethyl)pyrimidine. Aminoimidazole ribotide + S-Adenosyl-L-methionine <=> 4-Amino-2-methyl-5-(phosphooxymethyl)pyrimidine + 5'-Deoxyadenosine + L-Methionine + Formate + CO (R03472, EC 4.1.99.17). Catalysed by phosphomethylpyrimidine synthase: thiC (A6F65_00949).
(7) 4-Amino-2-methyl-5-(phosphooxymethyl)pyrimidine <=> 4-Amino-5-hydroxymethyl-2-methylpyrimidine diphosphate. ATP + 4-Amino-2-methyl-5-(phosphooxymethyl)pyrimidine <=> ADP + 4-Amino-5-hydroxymethyl-2-methylpyrimidine diphosphate (R04509, EC 2.7.4.7). Catalysed by hydroxymethylpyrimidine/phosphomethylpyrimidine kinase: thiD (A6F65_02508).
(8) 4-Amino-5-hydroxymethyl-2-methylpyrimidine diphosphate + 2-(2-Carboxy-4-methylthiazol-5-yl)ethyl phosphate <=> Thiamin monophosphate. 4-Amino-5-hydroxymethyl-2-methylpyrimidine diphosphate + 2-(2-Carboxy-4-methylthiazol-5-yl)ethyl phosphate <=> Thiamin monophosphate + Diphosphate + CO2 (R10712, EC 2.5.1.3). Catalysed by thiamine-phosphate pyrophosphorylase: thiE (A6F65_01553).
(9) Thiamin monophosphate <=> Thiamin diphosphate. ATP + Thiamin monophosphate <=> ADP + Thiamin diphosphate (R00617, EC 2.7.4.16). Catalysed by thiamine-monophosphate kinase: thiL (A6F65_01143).

[Pyridoxal phosphate biosynthesis, erythrose-4P => pyridoxal-P (module M00124, partly present)]
(1) D-Erythrose 4-phosphate <=> 4-Phospho-D-erythronate. Reaction R01825. No gene is listed for this step.
(2) 4-Phospho-D-erythronate <=> 2-Oxo-3-hydroxy-4-phosphobutanoate. Reaction R04210. No gene is listed for this step.
(3) 2-Oxo-3-hydroxy-4-phosphobutanoate <=> O-Phospho-4-hydroxy-L-threonine. O-Phospho-4-hydroxy-L-threonine + 2-Oxoglutarate <=> 2-Oxo-3-hydroxy-4-phosphobutanoate + L-Glutamate (R05085, EC 2.6.1.52). Catalysed by phosphoserine aminotransferase: serC.
(4) O-Phospho-4-hydroxy-L-threonine <=> 2-Amino-3-oxo-4-phosphonooxybutyrate. O-Phospho-4-hydroxy-L-threonine + NAD+ <=> 2-Amino-3-oxo-4-phosphonooxybutyrate + NADH + H+ (R05681, EC 1.1.1.262). Catalysed by 4-hydroxythreonine-4-phosphate dehydrogenase: pdxA (A6F65_02104).
(5) 2-Amino-3-oxo-4-phosphonooxybutyrate <=> 3-Amino-2-oxopropyl phosphate. 2-Amino-3-oxo-4-phosphonooxybutyrate <=> 3-Amino-2-oxopropyl phosphate + CO2 (R07406, EC 1.1.1.262). Catalysed by 4-hydroxythreonine-4-phosphate dehydrogenase: pdxA.
(6) 3-Amino-2-oxopropyl phosphate <=> Pyridoxine phosphate. 3-Amino-2-oxopropyl phosphate + 1-Deoxy-D-xylulose 5-phosphate <=> Pyridoxine phosphate + Orthophosphate + 2 H2O (R05838, EC 2.6.99.2). Catalysed by pyridoxine 5-phosphate synthase: pdxJ (A6F65_01100).
(7) Pyridoxine phosphate <=> Pyridoxal phosphate. Pyridoxine phosphate + Oxygen <=> Hydrogen peroxide + Pyridoxal phosphate (R00278, EC 1.4.3.5). Catalysed by pyridoxamine 5'-phosphate oxidase: pdxH (A6F65_00372), A6F65_02027.

[Betaine degradation, bacteria, betaine => pyruvate (module M00975, partly present)]
(1) Betaine <=> N,N-Dimethylglycine. Reaction R13016. No gene is listed for this step.
(2) N,N-Dimethylglycine <=> Sarcosine. N,N-Dimethylglycine + Tetrahydrofolate + Electron-transferring flavoprotein <=> Sarcosine + 5,10-Methylenetetrahydrofolate + Reduced electron-transferring flavoprotein (R01565, EC 1.5.8.4). Catalysed by dimethylglycine dehydrogenase: mlr_2 (A6F65_00140).
(3) Sarcosine <=> Glycine. Sarcosine + H2O + Oxygen <=> Glycine + Formaldehyde + Hydrogen peroxide (R00610, EC 1.5.3.1). Catalysed by sarcosine oxidase, subunit alpha: gcvT_2 (A6F65_00137); sarcosine oxidase, subunit beta: soxB_2 (A6F65_00139); sarcosine oxidase, subunit delta: A6F65_00138; sarcosine oxidase, subunit gamma: A6F65_00136. Alternatively: Sarcosine + Tetrahydrofolate + Oxygen <=> Glycine + 5,10-Methylenetetrahydrofolate + Hydrogen peroxide (R12967, EC 1.5.3.24). Catalysed by sarcosine oxidase, subunit alpha: gcvT_2; sarcosine oxidase, subunit beta: soxB_2; sarcosine oxidase, subunit delta: A6F65_00138; sarcosine oxidase, subunit gamma: A6F65_00136.
(4) Glycine <=> L-Serine. Reaction R00945 (glyA1), as in step 1 of module M00140.
(5) L-Serine <=> Pyruvate. L-Serine <=> Pyruvate + Ammonia (R00220, EC 4.3.1.17, 4.3.1.19). Catalysed by L-serine dehydratase: sdaA (A6F65_00658); threonine dehydratase: psdht (A6F65_01927), tdcB (A6F65_02297).

[Methylcitrate cycle (module M00982, partly present)]
(1) Oxaloacetate + Propanoyl-CoA <=> 2-Methylcitrate. Reaction R00931. No gene is listed for this step.
(2) 2-Methylcitrate <=> 2-Methyl-trans-aconitate. Reaction R11263. No gene is listed for this step.
(3) 2-Methyl-trans-aconitate <=> (Z)-But-2-ene-1,2,3-tricarboxylate. Reaction R11264. No gene is listed for this step.
(4) (Z)-But-2-ene-1,2,3-tricarboxylate <=> (2S,3R)-3-Hydroxybutane-1,2,3-tricarboxylate. (2S,3R)-3-Hydroxybutane-1,2,3-tricarboxylate <=> (Z)-But-2-ene-1,2,3-tricarboxylate + H2O (R04425, EC 4.2.1.99). Catalysed by aconitate hydratase A / 2-methylisocitrate dehydratase: acnA.
(5) (2S,3R)-3-Hydroxybutane-1,2,3-tricarboxylate <=> Succinate. (2S,3R)-3-Hydroxybutane-1,2,3-tricarboxylate <=> Pyruvate + Succinate (R00409, EC 4.1.3.30). Catalysed by isocitrate/methylisocitrate lyase: A6F65_00322.
(6) Succinate <=> Fumarate. Reaction R02164 (sdhA, sdhB, A6F65_01508, A6F65_01509), as in step 8 of module M00009.
(7) Fumarate <=> (S)-Malate. Reaction R01082 (fumB), as in step 9 of module M00009.
(8) (S)-Malate <=> Oxaloacetate. Reaction R00342 (mdh), as in step 10 of module M00009.

[Tyrosine degradation, tyrosine => homogentisate (module M00044, partly present)]
(1) L-Tyrosine <=> 3-(4-Hydroxyphenyl)pyruvate. L-Tyrosine + 2-Oxoglutarate <=> 3-(4-Hydroxyphenyl)pyruvate + L-Glutamate (R00734, EC 2.6.1.1, 2.6.1.57, 2.6.1.9). Catalysed by aspartate aminotransferase: aspC_1; histidinol-phosphate aminotransferase: hisC2; aromatic-amino-acid transaminase: aspC_2.
(2) 3-(4-Hydroxyphenyl)pyruvate <=> Homogentisate. 3-(4-Hydroxyphenyl)pyruvate + Oxygen <=> Homogentisate + CO2 (R02521, EC 1.13.11.27). Catalysed by 4-hydroxyphenylpyruvate dioxygenase: hpd (A6F65_01044).
(3) Homogentisate <=> 4-Maleylacetoacetate. Reaction R02519. No gene is listed for this step.
(4) 4-Maleylacetoacetate <=> 4-Fumarylacetoacetate (R03181, EC 5.2.1.2). Catalysed by maleylacetoacetate isomerase: nagL (A6F65_01047).
(5) 4-Fumarylacetoacetate <=> Acetoacetate + Fumarate. Acetoacetate + Fumarate <=> 4-Fumarylacetoacetate + H2O (R01364, EC 3.7.1.2). Catalysed by fumarylacetoacetate (FAA) hydrolase: A6F65_01046.

[Assimilatory sulfate reduction, sulfate => H2S (module M00176, partly present)]
(1) Sulfate <=> Adenylyl sulfate. ATP + Sulfate <=> Diphosphate + Adenylyl sulfate (R00529, EC 2.7.7.4). Catalysed by bifunctional enzyme CysN/CysC: cysNC (A6F65_00891); sulfate adenylyltransferase subunit 2: cysD (A6F65_00892).
(2) Adenylyl sulfate <=> 3'-Phosphoadenylyl sulfate. ATP + Adenylyl sulfate <=> ADP + 3'-Phosphoadenylyl sulfate (R00509, EC 2.7.1.25). Catalysed by bifunctional enzyme CysN/CysC: cysNC.
(3) 3'-Phosphoadenylyl sulfate <=> Sulfite. Thioredoxin + 3'-Phosphoadenylyl sulfate <=> Thioredoxin disulfide + Sulfite + Adenosine 3',5'-bisphosphate (R02021, EC 1.8.4.8). Catalysed by phosphoadenosine phosphosulfate reductase: cysH (A6F65_02245).
(4) Sulfite <=> Hydrogen sulfide. Hydrogen sulfide + 3 NADP+ + 3 H2O <=> Sulfite + 3 NADPH + 3 H+ (R00858, EC 1.8.1.2). Catalysed by sulfite reductase (NADPH) hemoprotein beta-component: sir (A6F65_02243).

[Adenine ribonucleotide degradation, AMP => Urate (module M00958, partly present)]
(1) AMP <=> IMP. Reaction R00181. No gene is listed for this step.
(2) IMP <=> Inosine. IMP + H2O <=> Inosine + Orthophosphate (R01126, EC 3.1.3.5). Catalysed by 5'/3'-nucleotidase: surE (A6F65_02437).
(3) From the substrate of step 1: AMP <=> Adenosine. AMP + H2O <=> Adenosine + Orthophosphate (R00183, EC 3.1.3.5). Catalysed by 5'/3'-nucleotidase: surE.
(4) Adenosine <=> Inosine. Adenosine + H2O <=> Inosine + Ammonia (R01560, EC 3.5.4.4). Catalysed by purine-nucleoside/S-methyl-5'-thioadenosine phosphorylase / adenosine deaminase: yfiH (A6F65_00331).
(5) Inosine <=> Hypoxanthine. Inosine + Orthophosphate <=> Hypoxanthine + alpha-D-Ribose 1-phosphate (R01863, EC 2.4.2.1). Catalysed by purine-nucleoside/S-methyl-5'-thioadenosine phosphorylase / adenosine deaminase: yfiH.
(6) Hypoxanthine <=> Xanthine. Reaction R01768 or R01769. No gene is listed for this step.
(7) Xanthine <=> Urate. Reaction R02103 or R02107. No gene is listed for this step.

[Pantothenate biosynthesis, valine/L-aspartate => pantothenate (module M00119, partly present)]
(1) L-Valine <=> 3-Methyl-2-oxobutanoic acid. Reaction R01214 (ilvE), as in step 5 of module M00019.
(2) 3-Methyl-2-oxobutanoic acid <=> 2-Dehydropantoate. 5,10-Methylenetetrahydrofolate + 3-Methyl-2-oxobutanoic acid + H2O <=> Tetrahydrofolate + 2-Dehydropantoate (R01226, EC 2.1.2.11). Catalysed by 3-methyl-2-oxobutanoate hydroxymethyltransferase: panB (A6F65_01569).
(3) 2-Dehydropantoate <=> (R)-Pantoate. Reaction R02472. No gene is listed for this step.
(4) New starting compound: L-Aspartate <=> beta-Alanine. Reaction R00489. No gene is listed for this step.
(5) (R)-Pantoate + beta-Alanine <=> Pantothenate. ATP + (R)-Pantoate + beta-Alanine <=> AMP + Diphosphate + Pantothenate (R02473, EC 6.3.2.1). Catalysed by pantoate--beta-alanine ligase: panC (A6F65_00315).

[C4-dicarboxylic acid cycle, phosphoenolpyruvate carboxykinase type (module M00170, partly present)]
(1) Phosphoenolpyruvate <=> Oxaloacetate. Orthophosphate + Oxaloacetate <=> H2O + Phosphoenolpyruvate + CO2 (R00345, EC 4.1.1.31). Catalysed by phosphoenolpyruvate carboxylase: ppc (A6F65_02450).
(2) Oxaloacetate <=> L-Aspartate. L-Aspartate + 2-Oxoglutarate <=> Oxaloacetate + L-Glutamate (R00355, EC 2.6.1.1). Catalysed by aspartate aminotransferase: aspC_1.
(3) L-Aspartate <=> Oxaloacetate. Reaction R00355 (aspC_1), as in step 2 of module M00170.
(4) Oxaloacetate <=> Phosphoenolpyruvate. Reaction R00341 (pckA), as in step 1 of module M00003.

[Isoleucine biosynthesis, pyruvate => 2-oxobutanoate (module M00535, partly present)]
(1) Pyruvate <=> (R)-2-Methylmalate. Reaction R07399. No gene is listed for this step.
(2) (R)-2-Methylmalate <=> 2-Methylmaleate. (R)-2-Methylmalate <=> 2-Methylmaleate + H2O (R03896, EC 4.2.1.35). Catalysed by 3-isopropylmalate/(R)-2-methylmalate dehydratase large subunit: leuC_1, leuC_2; 3-isopropylmalate/(R)-2-methylmalate dehydratase small subunit: leuD_1, leuD_2.
(3) 2-Methylmaleate <=> D-erythro-3-Methylmalate. 2-Methylmaleate + H2O <=> D-erythro-3-Methylmalate (R03898, EC 4.2.1.35). Catalysed by 3-isopropylmalate/(R)-2-methylmalate dehydratase large subunit: leuC_1, leuC_2; 3-isopropylmalate/(R)-2-methylmalate dehydratase small subunit: leuD_1, leuD_2.
(4) D-erythro-3-Methylmalate <=> 2-Oxobutanoate. 2-Oxobutanoate + CO2 + NADH + H+ <=> D-erythro-3-Methylmalate + NAD+ (R00994, EC 1.1.1.85). Catalysed by 3-isopropylmalate dehydrogenase: leuB.

[Arginine succinyltransferase pathway, arginine => glutamate (module M00879, partly present)]
(1) L-Arginine <=> N2-Succinyl-L-arginine. Succinyl-CoA + L-Arginine <=> CoA + N2-Succinyl-L-arginine (R00832, EC 2.3.1.109). Catalysed by arginine N-succinyltransferase: astA (A6F65_02107).
(2) N2-Succinyl-L-arginine <=> N2-Succinyl-L-ornithine. N2-Succinyl-L-arginine + 2 H2O <=> N2-Succinyl-L-ornithine + CO2 + 2 Ammonia (R04189, EC 3.5.3.23). Catalysed by succinylarginine dihydrolase: astB (A6F65_02108).
(3) N2-Succinyl-L-ornithine <=> N-Succinyl-L-glutamate 5-semialdehyde. Reaction R04217. No gene is listed for this step.
(4) N-Succinyl-L-glutamate 5-semialdehyde <=> N-Succinyl-L-glutamate. N-Succinyl-L-glutamate 5-semialdehyde + NAD+ + H2O <=> N-Succinyl-L-glutamate + NADH + H+ (R05049, EC 1.2.1.71). Catalysed by succinylglutamic semialdehyde dehydrogenase: astD (A6F65_02070).
(5) N-Succinyl-L-glutamate <=> L-Glutamate. Reaction R00411. No gene is listed for this step.

[Thiamine salvage pathway, HMP/HET => TMP (module M00899, partly present)]
(1) 5-(2-Hydroxyethyl)-4-methylthiazole <=> 4-Methyl-5-(2-phosphooxyethyl)thiazole. Reaction R04448. No gene is listed for this step.
(2) New starting compound: 4-Amino-5-hydroxymethyl-2-methylpyrimidine <=> 4-Amino-2-methyl-5-(phosphooxymethyl)pyrimidine. ATP + 4-Amino-5-hydroxymethyl-2-methylpyrimidine <=> ADP + 4-Amino-2-methyl-5-(phosphooxymethyl)pyrimidine (R03471, EC 2.7.1.49). Catalysed by hydroxymethylpyrimidine/phosphomethylpyrimidine kinase: thiD.
(3) 4-Amino-2-methyl-5-(phosphooxymethyl)pyrimidine <=> 4-Amino-5-hydroxymethyl-2-methylpyrimidine diphosphate. Reaction R04509 (thiD), as in step 7 of module M00127.
(4) 4-Amino-5-hydroxymethyl-2-methylpyrimidine diphosphate + 4-Methyl-5-(2-phosphooxyethyl)thiazole <=> Thiamin monophosphate. 4-Amino-5-hydroxymethyl-2-methylpyrimidine diphosphate + 4-Methyl-5-(2-phosphooxyethyl)thiazole <=> Diphosphate + Thiamin monophosphate (R03223, EC 2.5.1.3). Catalysed by thiamine-phosphate pyrophosphorylase: thiE.

[C10-C20 isoprenoid biosynthesis, bacteria (module M00364, partly present)]
(1) Dimethylallyl diphosphate + Isopentenyl diphosphate <=> Geranyl diphosphate. Dimethylallyl diphosphate + Isopentenyl diphosphate <=> Diphosphate + Geranyl diphosphate (R01658, EC 2.5.1.1). Catalysed by farnesyl diphosphate synthase: A6F65_01603.
(2) Geranyl diphosphate + Isopentenyl diphosphate <=> trans,trans-Farnesyl diphosphate. Geranyl diphosphate + Isopentenyl diphosphate <=> Diphosphate + trans,trans-Farnesyl diphosphate (R02003, EC 2.5.1.10). Catalysed by farnesyl diphosphate synthase: A6F65_01603.
(3) trans,trans-Farnesyl diphosphate + Isopentenyl diphosphate <=> Geranylgeranyl diphosphate. Reaction R02061. No gene is listed for this step.

[Methionine degradation (module M00035, partly present)]
(1) L-Methionine <=> S-Adenosyl-L-methionine. Orthophosphate + Diphosphate + S-Adenosyl-L-methionine <=> ATP + L-Methionine + H2O (R00177, EC 2.5.1.6). Catalysed by S-adenosylmethionine synthetase: metK (A6F65_00216).
(2) S-Adenosyl-L-methionine <=> S-Adenosyl-L-homocysteine. Reaction R04858. No gene is listed for this step.
(3) S-Adenosyl-L-homocysteine <=> L-Homocysteine. S-Adenosyl-L-homocysteine + H2O <=> Adenosine + L-Homocysteine (R00192, EC 3.13.2.1). Catalysed by adenosylhomocysteinase: ahcY (A6F65_01889).
(4) L-Serine + L-Homocysteine <=> L-Cystathionine. Reaction R01290. No gene is listed for this step.

[GABA biosynthesis, eukaryotes, putrescine => GABA (module M00135, partly present)]
(1) Putrescine <=> N-Acetylputrescine. Reaction R01156. No gene is listed for this step.
(2) N-Acetylputrescine <=> N4-Acetylaminobutanal. N-Acetylputrescine + H2O + Oxygen <=> N4-Acetylaminobutanal + Ammonia + Hydrogen peroxide (R04025, EC 1.4.3.4). Catalysed by monoamine oxidase: rebO (A6F65_00047).
(3) N4-Acetylaminobutanal <=> 4-Acetamidobutanoate. N4-Acetylaminobutanal + NAD+ + H2O <=> 4-Acetamidobutanoate + NADH + H+ (R05050, EC 1.2.1.3). Catalysed by aldehyde dehydrogenase (NAD+): gbsA (A6F65_00121), yfmT (A6F65_02545).
(4) 4-Acetamidobutanoate <=> 4-Aminobutanoate. Reaction R01987. No gene is listed for this step.

[Guanine ribonucleotide degradation, GMP => Urate (module M00959, partly present)]
(1) GMP <=> Guanosine. GMP + H2O <=> Guanosine + Orthophosphate (R01227, EC 3.1.3.5). Catalysed by 5'/3'-nucleotidase: surE.
(2) Guanosine <=> Guanine. Guanosine + Orthophosphate <=> Guanine + alpha-D-Ribose 1-phosphate (R02147, EC 2.4.2.1). Catalysed by purine-nucleoside/S-methyl-5'-thioadenosine phosphorylase / adenosine deaminase: yfiH.
(3) Guanine <=> Xanthine. Reaction R01676. No gene is listed for this step.
(4) Xanthine <=> Urate. Reaction R02103 or R02107. No gene is listed for this step.

[Lutein biosynthesis, plants, lycopene => lutein (module M01040, partly present)]
(1) Lycopene <=> delta-Carotene. Reaction R06963. No gene is listed for this step.
(2) delta-Carotene <=> alpha-Carotene (R06962, EC 5.5.1.19). Catalysed by lycopene beta-cyclase: A6F65_00932.
(3) alpha-Carotene <=> Zeinoxanthin. alpha-Carotene + 2 Reduced ferredoxin + H+ + Oxygen <=> Zeinoxanthin + 2 Oxidized ferredoxin + H2O (R07530, EC 1.14.15.24). Catalysed by beta-carotene 3-hydroxylase: A6F65_02209.
(4) Zeinoxanthin <=> Lutein. Reaction R07531. No gene is listed for this step.
